A KEGG organism pathway
Organism: Cycloclasticus sp. P1 (Prokaryotes > Bacteria > other Gammaproteobacteria > Cycloclasticus) (part 3 of 7)
Genes are placed on KEGG's reference pathway by orthology. The organism may not use every step.

Reaction sequence 41:
1) UDP-N-acetyl-alpha-D-glucosamine <=> UDP-2-acetamido-4-dehydro-2,6-dideoxyglucose. UDP-N-acetyl-alpha-D-glucosamine <=> UDP-2-acetamido-4-dehydro-2,6-dideoxyglucose + H2O (R10266, EC 4.2.1.135). Catalysed by UDP-N-acetylglucosamine 4,6-dehydratase: Q91_1970.
2) UDP-2-acetamido-4-dehydro-2,6-dideoxyglucose <=> UDP-2-acetamido-2,6-dideoxy-alpha-D-glucose. UDP-2-acetamido-4-dehydro-2,6-dideoxyglucose + NADPH + H+ <=> UDP-2-acetamido-2,6-dideoxy-alpha-D-glucose + NADP+ (R12556, EC 1.1.1.426). Catalysed by UDP-N-acetyl-alpha-D-quinovosamine dehydrogenase: Q91_1975. Alternatively: UDP-2-acetamido-4-dehydro-2,6-dideoxyglucose + NADH + H+ <=> UDP-2-acetamido-2,6-dideoxy-alpha-D-glucose + NAD+ (R12760, EC 1.1.1.426). Catalysed by UDP-N-acetyl-alpha-D-quinovosamine dehydrogenase: Q91_1975.

Reaction sequence 42:
1) L-Serine <=> O-Acetyl-L-serine. L-Serine + Acetyl-CoA <=> O-Acetyl-L-serine + CoA (R00586, EC 2.3.1.30). Catalysed by serine O-acetyltransferase: Q91_1261.
2) O-Acetyl-L-serine + Hydrogen sulfide <=> L-Cysteine. O-Acetyl-L-serine + Hydrogen sulfide <=> L-Cysteine + Acetate (R00897, EC 2.5.1.47). Catalysed by cysteine synthase: Q91_1615.

Reaction sequence 43:
1) L-Glutamate <=> gamma-L-Glutamyl-L-cysteine. ATP + L-Glutamate + L-Cysteine <=> ADP + Orthophosphate + gamma-L-Glutamyl-L-cysteine (R00894, EC 6.3.2.2). Catalysed by glutamate---cysteine ligase: Q91_1685.
2) gamma-L-Glutamyl-L-cysteine <=> Glutathione. ATP + gamma-L-Glutamyl-L-cysteine + Glycine <=> ADP + Orthophosphate + Glutathione (R00497, EC 6.3.2.3). Catalysed by glutathione synthase: Q91_2154.

Reaction sequence 44:
1) GDP-mannose <=> GDP-4-dehydro-6-deoxy-D-mannose. GDP-mannose <=> GDP-4-dehydro-6-deoxy-D-mannose + H2O (R00888, EC 4.2.1.47). Catalysed by GDPmannose 4,6-dehydratase: Q91_0389.
2) GDP-4-dehydro-6-deoxy-D-mannose <=> GDP-L-fucose. GDP-L-fucose + NADP+ <=> GDP-4-dehydro-6-deoxy-D-mannose + NADPH + H+ (R05692, EC 1.1.1.271). Catalysed by GDP-L-fucose synthase: Q91_0390.

Reaction sequence 45 (genes listed for only part of it):
1) Palmitoyl-CoA <=> trans-Hexadec-2-enoyl-CoA. Palmitoyl-CoA + FAD <=> trans-Hexadec-2-enoyl-CoA + FADH2 (R01279, EC 1.3.8.7). Catalysed by acyl-CoA dehydrogenase: Q91_1186, Q91_1229, Q91_1246, Q91_1248.
2) trans-Hexadec-2-enoyl-CoA <=> (S)-3-Hydroxyhexadecanoyl-CoA. Reaction R04738. No gene is listed for this step.
3) (S)-3-Hydroxyhexadecanoyl-CoA <=> 3-Oxopalmitoyl-CoA. (S)-3-Hydroxyhexadecanoyl-CoA + NAD+ <=> 3-Oxopalmitoyl-CoA + NADH + H+ (R04737, EC 1.1.1.35). Catalysed by 3-hydroxyacyl-CoA dehydrogenase: Q91_0696.
4) 3-Oxopalmitoyl-CoA <=> Tetradecanoyl-CoA + Acetyl-CoA. Tetradecanoyl-CoA + Acetyl-CoA <=> CoA + 3-Oxopalmitoyl-CoA (R03991, EC 2.3.1.16). Catalysed by acetyl-CoA acyltransferase: Q91_0697, Q91_1205.
5) Tetradecanoyl-CoA <=> trans-Tetradec-2-enoyl-CoA. Tetradecanoyl-CoA + FAD <=> trans-Tetradec-2-enoyl-CoA + FADH2 (R03990, EC 1.3.8.7). Catalysed by acyl-CoA dehydrogenase: Q91_1186, Q91_1229, Q91_1246, Q91_1248.
6) trans-Tetradec-2-enoyl-CoA <=> (S)-3-Hydroxytetradecanoyl-CoA. Reaction R04740. No gene is listed for this step.
7) (S)-3-Hydroxytetradecanoyl-CoA <=> 3-Oxotetradecanoyl-CoA. (S)-3-Hydroxytetradecanoyl-CoA + NAD+ <=> 3-Oxotetradecanoyl-CoA + NADH (R04739, EC 1.1.1.35). Catalysed by 3-hydroxyacyl-CoA dehydrogenase: Q91_0696.
8) 3-Oxotetradecanoyl-CoA <=> Lauroyl-CoA + Acetyl-CoA. Lauroyl-CoA + Acetyl-CoA <=> CoA + 3-Oxotetradecanoyl-CoA (R03858, EC 2.3.1.16). Catalysed by acetyl-CoA acyltransferase: Q91_0697, Q91_1205.
9) Lauroyl-CoA <=> 2-trans-Dodecenoyl-CoA. Lauroyl-CoA + FAD <=> 2-trans-Dodecenoyl-CoA + FADH2 (R03857, EC 1.3.8.7). Catalysed by acyl-CoA dehydrogenase: Q91_1186, Q91_1229, Q91_1246, Q91_1248.
10) 2-trans-Dodecenoyl-CoA <=> (S)-3-Hydroxydodecanoyl-CoA. Reaction R04170. No gene is listed for this step.
11) (S)-3-Hydroxydodecanoyl-CoA <=> 3-Oxododecanoyl-CoA. (S)-3-Hydroxydodecanoyl-CoA + NAD+ <=> 3-Oxododecanoyl-CoA + NADH + H+ (R04741, EC 1.1.1.35). Catalysed by 3-hydroxyacyl-CoA dehydrogenase: Q91_0696.
12) 3-Oxododecanoyl-CoA <=> Decanoyl-CoA + Acetyl-CoA. Decanoyl-CoA + Acetyl-CoA <=> CoA + 3-Oxododecanoyl-CoA (R04742, EC 2.3.1.16). Catalysed by acetyl-CoA acyltransferase: Q91_0697, Q91_1205.
13) Decanoyl-CoA <=> trans-Dec-2-enoyl-CoA. Decanoyl-CoA + FAD <=> trans-Dec-2-enoyl-CoA + FADH2 (R04754, EC 1.3.8.7). Catalysed by acyl-CoA dehydrogenase: Q91_1186, Q91_1229, Q91_1246, Q91_1248.
14) trans-Dec-2-enoyl-CoA <=> (S)-Hydroxydecanoyl-CoA. Reaction R04744. No gene is listed for this step.
15) (S)-Hydroxydecanoyl-CoA <=> 3-Oxodecanoyl-CoA. (S)-Hydroxydecanoyl-CoA + NAD+ <=> 3-Oxodecanoyl-CoA + NADH + H+ (R04743, EC 1.1.1.35). Catalysed by 3-hydroxyacyl-CoA dehydrogenase: Q91_0696.
16) 3-Oxodecanoyl-CoA <=> Octanoyl-CoA + Acetyl-CoA. Octanoyl-CoA + Acetyl-CoA <=> CoA + 3-Oxodecanoyl-CoA (R03778, EC 2.3.1.16). Catalysed by acetyl-CoA acyltransferase: Q91_0697, Q91_1205.
17) Octanoyl-CoA <=> trans-Oct-2-enoyl-CoA. Octanoyl-CoA + FAD <=> trans-Oct-2-enoyl-CoA + FADH2 (R03777, EC 1.3.8.7). Catalysed by acyl-CoA dehydrogenase: Q91_1186, Q91_1229, Q91_1246, Q91_1248.
18) trans-Oct-2-enoyl-CoA <=> (S)-3-Hydroxyoctanoyl-CoA. Reaction R04746. No gene is listed for this step.
19) (S)-3-Hydroxyoctanoyl-CoA <=> 3-Oxooctanoyl-CoA. (S)-3-Hydroxyoctanoyl-CoA + NAD+ <=> 3-Oxooctanoyl-CoA + NADH + H+ (R04745, EC 1.1.1.35). Catalysed by 3-hydroxyacyl-CoA dehydrogenase: Q91_0696.
20) 3-Oxooctanoyl-CoA <=> Hexanoyl-CoA + Acetyl-CoA. Hexanoyl-CoA + Acetyl-CoA <=> CoA + 3-Oxooctanoyl-CoA (R04747, EC 2.3.1.16). Catalysed by acetyl-CoA acyltransferase: Q91_0697, Q91_1205.
21) Hexanoyl-CoA <=> trans-Hex-2-enoyl-CoA. Hexanoyl-CoA + FAD <=> trans-Hex-2-enoyl-CoA + FADH2 (R04751, EC 1.3.8.7). Catalysed by acyl-CoA dehydrogenase: Q91_1186, Q91_1229, Q91_1246, Q91_1248.
22) trans-Hex-2-enoyl-CoA <=> (S)-Hydroxyhexanoyl-CoA. Reaction R04749. No gene is listed for this step.
23) (S)-Hydroxyhexanoyl-CoA <=> 3-Oxohexanoyl-CoA. (S)-Hydroxyhexanoyl-CoA + NAD+ <=> 3-Oxohexanoyl-CoA + NADH + H+ (R04748, EC 1.1.1.35). Catalysed by 3-hydroxyacyl-CoA dehydrogenase: Q91_0696.
24) 3-Oxohexanoyl-CoA <=> Butanoyl-CoA + Acetyl-CoA. Acetyl-CoA + Butanoyl-CoA <=> CoA + 3-Oxohexanoyl-CoA (R01177, EC 2.3.1.16, 2.3.1.9). Catalysed by acetyl-CoA C-acetyltransferase: Q91_0417, Q91_1233; acetyl-CoA acyltransferase: Q91_0697, Q91_1205.
25) Butanoyl-CoA <=> Crotonoyl-CoA. Butanoyl-CoA + FAD <=> FADH2 + Crotonoyl-CoA (R01175, EC 1.3.8.7). Catalysed by acyl-CoA dehydrogenase: Q91_1186, Q91_1229, Q91_1246, Q91_1248.
26) Crotonoyl-CoA <=> (S)-3-Hydroxybutanoyl-CoA. Reaction R03026. No gene is listed for this step.
27) (S)-3-Hydroxybutanoyl-CoA <=> Acetoacetyl-CoA. (S)-3-Hydroxybutanoyl-CoA + NAD+ <=> Acetoacetyl-CoA + NADH + H+ (R01975, EC 1.1.1.35). Catalysed by 3-hydroxyacyl-CoA dehydrogenase: Q91_0696.
28) Acetoacetyl-CoA <=> Acetyl-CoA. 2 Acetyl-CoA <=> CoA + Acetoacetyl-CoA (R00238, EC 2.3.1.16, 2.3.1.9). Catalysed by acetyl-CoA C-acetyltransferase: Q91_0417, Q91_1233; acetyl-CoA acyltransferase: Q91_0697, Q91_1205.

Reaction sequence 46 (genes listed for only part of it):
1) GTP <=> Formamidopyrimidine nucleoside triphosphate. Reaction R00428 (folE, Q91_1438), as in step 1 of reaction sequence 10.
2) Formamidopyrimidine nucleoside triphosphate <=> 2,5-Diaminopyrimidine nucleoside triphosphate. Reaction R05046 (folE, Q91_1438), as in step 2 of reaction sequence 10.
3) 2,5-Diaminopyrimidine nucleoside triphosphate <=> 2,5-Diamino-6-(5'-triphosphoryl-3',4'-trihydroxy-2'-oxopentyl)-amino-4-oxopyrimidine. Reaction R05048 (folE, Q91_1438), as in step 3 of reaction sequence 10.
4) 2,5-Diamino-6-(5'-triphosphoryl-3',4'-trihydroxy-2'-oxopentyl)-amino-4-oxopyrimidine <=> 7,8-Dihydroneopterin 3'-triphosphate. Reaction R04639 (folE, Q91_1438), as in step 4 of reaction sequence 10.
5) 7,8-Dihydroneopterin 3'-triphosphate <=> Dihydroneopterin phosphate. Reaction R04638. No gene is listed for this step.
6) Dihydroneopterin phosphate <=> 7,8-Dihydroneopterin. Reaction R04621. No gene is listed for this step.
7) 7,8-Dihydroneopterin <=> 6-(Hydroxymethyl)-7,8-dihydropterin. 7,8-Dihydroneopterin <=> Glycolaldehyde + 6-(Hydroxymethyl)-7,8-dihydropterin (R03504, EC 4.1.2.25). Catalysed by 7,8-dihydroneopterin aldolase/epimerase/oxygenase: folB (Q91_0097).
8) 6-(Hydroxymethyl)-7,8-dihydropterin <=> 6-Hydroxymethyl-7,8-dihydropterin diphosphate. ATP + 6-(Hydroxymethyl)-7,8-dihydropterin <=> AMP + 6-Hydroxymethyl-7,8-dihydropterin diphosphate (R03503, EC 2.7.6.3). Catalysed by 2-amino-4-hydroxy-6-hydroxymethyldihydropteridine diphosphokinase: folK-2 (Q91_0096), Q91_0429.
9) From the product of step 7: 6-(Hydroxymethyl)-7,8-dihydropterin <=> Dihydropteroate. 6-(Hydroxymethyl)-7,8-dihydropterin + 4-Aminobenzoate <=> Dihydropteroate + H2O (R03066, EC 2.5.1.15). Catalysed by dihydropteroate synthase: folP (Q91_1449).
10) From the product of step 8: 6-Hydroxymethyl-7,8-dihydropterin diphosphate <=> Dihydropteroate. 6-Hydroxymethyl-7,8-dihydropterin diphosphate + 4-Aminobenzoate <=> Diphosphate + Dihydropteroate (R03067, EC 2.5.1.15). Catalysed by dihydropteroate synthase: folP.
11) Dihydropteroate <=> Dihydrofolate. ATP + Dihydropteroate + L-Glutamate <=> ADP + Orthophosphate + Dihydrofolate (R02237, EC 6.3.2.12, 6.3.2.17). Catalysed by dihydrofolate synthase / folylpolyglutamate synthase: folC (Q91_1085).
12) Dihydrofolate <=> Tetrahydrofolate. Tetrahydrofolate + NAD+ <=> Dihydrofolate + NADH + H+ (R00936, EC 1.5.1.3). Catalysed by dihydrofolate reductase: Q91_1878. Alternatively: Tetrahydrofolate + NADP+ <=> Dihydrofolate + NADPH + H+ (R00939, EC 1.5.1.3). Catalysed by dihydrofolate reductase: Q91_1878.

Reaction sequence 47 (genes listed for only part of it):
1) 5-Phospho-alpha-D-ribose 1-diphosphate + L-Glutamine <=> 5-Phosphoribosylamine. 5-Phosphoribosylamine + Diphosphate + L-Glutamate <=> L-Glutamine + 5-Phospho-alpha-D-ribose 1-diphosphate + H2O (R01072, EC 2.4.2.14). Catalysed by amidophosphoribosyltransferase: purF (Q91_1088).
2) 5-Phosphoribosylamine <=> 5'-Phosphoribosylglycinamide. ATP + 5-Phosphoribosylamine + Glycine <=> ADP + Orthophosphate + 5'-Phosphoribosylglycinamide (R04144, EC 6.3.4.13). Catalysed by phosphoribosylamine---glycine ligase: Q91_1860.
3) 5'-Phosphoribosylglycinamide <=> 5'-Phosphoribosyl-N-formylglycinamide. 10-Formyltetrahydrofolate + 5'-Phosphoribosylglycinamide <=> Tetrahydrofolate + 5'-Phosphoribosyl-N-formylglycinamide (R04325, EC 2.1.2.2). Catalysed by phosphoribosylglycinamide formyltransferase 1: purN (Q91_0161).
4) 5'-Phosphoribosyl-N-formylglycinamide <=> 2-(Formamido)-N1-(5'-phosphoribosyl)acetamidine. ATP + 5'-Phosphoribosyl-N-formylglycinamide + L-Glutamine + H2O <=> ADP + Orthophosphate + 2-(Formamido)-N1-(5'-phosphoribosyl)acetamidine + L-Glutamate (R04463, EC 6.3.5.3). Catalysed by phosphoribosylformylglycinamidine synthase: Q91_0440.
5) 2-(Formamido)-N1-(5'-phosphoribosyl)acetamidine <=> Aminoimidazole ribotide. ATP + 2-(Formamido)-N1-(5'-phosphoribosyl)acetamidine <=> ADP + Orthophosphate + Aminoimidazole ribotide (R04208, EC 6.3.3.1). Catalysed by phosphoribosylformylglycinamidine cyclo-ligase: purM (Q91_0162).
6) Aminoimidazole ribotide <=> 5-Carboxyamino-1-(5-phospho-D-ribosyl)imidazole. Reaction R07404. No gene is listed for this step.
7) 5-Carboxyamino-1-(5-phospho-D-ribosyl)imidazole <=> 1-(5-Phospho-D-ribosyl)-5-amino-4-imidazolecarboxylate (R07405, EC 5.4.99.18). Catalysed by 5-(carboxyamino)imidazole ribonucleotide mutase: Q91_2100.
8) 1-(5-Phospho-D-ribosyl)-5-amino-4-imidazolecarboxylate <=> 1-(5'-Phosphoribosyl)-5-amino-4-(N-succinocarboxamide)-imidazole. ATP + 1-(5-Phospho-D-ribosyl)-5-amino-4-imidazolecarboxylate + L-Aspartate <=> ADP + Orthophosphate + 1-(5'-Phosphoribosyl)-5-amino-4-(N-succinocarboxamide)-imidazole (R04591, EC 6.3.2.6). Catalysed by phosphoribosylaminoimidazole-succinocarboxamide synthase: Q91_2013.
9) 1-(5'-Phosphoribosyl)-5-amino-4-(N-succinocarboxamide)-imidazole <=> 1-(5'-Phosphoribosyl)-5-amino-4-imidazolecarboxamide. 1-(5'-Phosphoribosyl)-5-amino-4-(N-succinocarboxamide)-imidazole <=> Fumarate + 1-(5'-Phosphoribosyl)-5-amino-4-imidazolecarboxamide (R04559, EC 4.3.2.2). Catalysed by adenylosuccinate lyase: Q91_1171.
10) 1-(5'-Phosphoribosyl)-5-amino-4-imidazolecarboxamide <=> 1-(5'-Phosphoribosyl)-5-formamido-4-imidazolecarboxamide. 10-Formyltetrahydrofolate + 1-(5'-Phosphoribosyl)-5-amino-4-imidazolecarboxamide <=> Tetrahydrofolate + 1-(5'-Phosphoribosyl)-5-formamido-4-imidazolecarboxamide (R04560, EC 2.1.2.3). Catalysed by phosphoribosylaminoimidazolecarboxamide formyltransferase / IMP cyclohydrolase: Q91_1859.
11) 1-(5'-Phosphoribosyl)-5-formamido-4-imidazolecarboxamide <=> IMP. IMP + H2O <=> 1-(5'-Phosphoribosyl)-5-formamido-4-imidazolecarboxamide (R01127, EC 3.5.4.10). Catalysed by phosphoribosylaminoimidazolecarboxamide formyltransferase / IMP cyclohydrolase: Q91_1859.

Reaction sequence 48 (genes listed for only part of it):
1) UDP-N-acetyl-alpha-D-glucosamine <=> UDP-3-O-(3-hydroxytetradecanoyl)-N-acetylglucosamine. (3R)-3-Hydroxytetradecanoyl-[acyl-carrier protein] + UDP-N-acetyl-alpha-D-glucosamine <=> Acyl-carrier protein + UDP-3-O-(3-hydroxytetradecanoyl)-N-acetylglucosamine (R04567, EC 2.3.1.129). Catalysed by UDP-N-acetylglucosamine acyltransferase: lpxA-2 (Q91_1022).
2) UDP-3-O-(3-hydroxytetradecanoyl)-N-acetylglucosamine <=> UDP-3-O-(3-hydroxytetradecanoyl)-D-glucosamine. UDP-3-O-(3-hydroxytetradecanoyl)-N-acetylglucosamine + H2O <=> UDP-3-O-(3-hydroxytetradecanoyl)-D-glucosamine + Acetate (R04587, EC 3.5.1.108). Catalysed by UDP-3-O-[3-hydroxymyristoyl] N-acetylglucosamine deacetylase: lpxC (Q91_0372).
3) UDP-3-O-(3-hydroxytetradecanoyl)-D-glucosamine <=> UDP-2,3-bis(3-hydroxytetradecanoyl)glucosamine. UDP-3-O-(3-hydroxytetradecanoyl)-D-glucosamine + (3R)-3-Hydroxytetradecanoyl-[acyl-carrier protein] <=> UDP-2,3-bis(3-hydroxytetradecanoyl)glucosamine + Acyl-carrier protein (R04550, EC 2.3.1.191). Catalysed by UDP-3-O-[3-hydroxymyristoyl] glucosamine N-acyltransferase: lpxD (Q91_1020).
4) UDP-2,3-bis(3-hydroxytetradecanoyl)glucosamine <=> Lipid X. UDP-2,3-bis(3-hydroxytetradecanoyl)glucosamine + H2O <=> UMP + Lipid X (R04549, EC 3.6.1.54). Catalysed by UDP-2,3-diacylglucosamine hydrolase: Q91_1103.
5) UDP-2,3-bis(3-hydroxytetradecanoyl)glucosamine + Lipid X <=> Lipid A disaccharide. UDP-2,3-bis(3-hydroxytetradecanoyl)glucosamine + Lipid X <=> UDP + Lipid A disaccharide (R04606, EC 2.4.1.182). Catalysed by lipid-A-disaccharide synthase: lpxB (Q91_1023).
6) Lipid A disaccharide <=> 2,3,2'3'-Tetrakis(3-hydroxytetradecanoyl)-D-glucosaminyl-1,6-beta-D-glucosamine 1,4'-bisphosphate. ATP + Lipid A disaccharide <=> ADP + 2,3,2'3'-Tetrakis(3-hydroxytetradecanoyl)-D-glucosaminyl-1,6-beta-D-glucosamine 1,4'-bisphosphate (R04657, EC 2.7.1.130). Catalysed by tetraacyldisaccharide 4'-kinase: lpxK (Q91_0845).
7) 2,3,2'3'-Tetrakis(3-hydroxytetradecanoyl)-D-glucosaminyl-1,6-beta-D-glucosamine 1,4'-bisphosphate <=> 3-Deoxy-D-manno-octulosonyl-lipid IV(A). 2,3,2'3'-Tetrakis(3-hydroxytetradecanoyl)-D-glucosaminyl-1,6-beta-D-glucosamine 1,4'-bisphosphate + CMP-3-deoxy-D-manno-octulosonate <=> 3-Deoxy-D-manno-octulosonyl-lipid IV(A) + CMP (R04658, EC 2.4.99.12). Catalysed by 3-deoxy-D-manno-octulosonic-acid transferase: Q91_0175.
8) 3-Deoxy-D-manno-octulosonyl-lipid IV(A) <=> KDO2-lipid IVA. 3-Deoxy-D-manno-octulosonyl-lipid IV(A) + CMP-3-deoxy-D-manno-octulosonate <=> KDO2-lipid IVA + CMP (R05074, EC 2.4.99.13). Catalysed by 3-deoxy-D-manno-octulosonic-acid transferase: Q91_0175.
9) KDO2-lipid IVA <=> Lauroyl-KDO2-lipid IV(A). Dodecanoyl-[acyl-carrier protein] + KDO2-lipid IVA <=> Lauroyl-KDO2-lipid IV(A) + Acyl-carrier protein (R05146, EC 2.3.1.241). Catalysed by Kdo2-lipid IVA lauroyltransferase/acyltransferase: Q91_0927, waaM (Q91_1354).
10) Lauroyl-KDO2-lipid IV(A) <=> KDO2-lipid A. Reaction R05075. No gene is listed for this step.

Reaction sequence 49 (genes listed for only part of it):
1) alpha-D-Glucose <=> alpha-D-Glucose 6-phosphate. Reaction R01786 or R02189 or R09085. No gene is listed for this step.
2) alpha-D-Glucose 6-phosphate <=> D-Fructose 6-phosphate (R13199, EC 5.3.1.9). Catalysed by glucose-6-phosphate isomerase: pgi (Q91_1972).
3) D-Fructose 6-phosphate <=> D-Fructose 1,6-bisphosphate. ATP + D-Fructose 6-phosphate <=> ADP + D-Fructose 1,6-bisphosphate (R00756, EC 2.7.1.11). Catalysed by ATP-dependent phosphofructokinase / diphosphate-dependent phosphofructokinase: Q91_2033.
4) D-Fructose 1,6-bisphosphate <=> Glycerone phosphate + D-Glyceraldehyde 3-phosphate (R01068, EC 4.1.2.13). Catalysed by fructose-bisphosphate aldolase, class II: fbaA (Q91_0623).
5) Glycerone phosphate <=> D-Glyceraldehyde 3-phosphate. Reaction R01015 (Q91_1447), as in step 1 of reaction sequence 17.
6) D-Glyceraldehyde 3-phosphate <=> 3-Phospho-D-glyceroyl phosphate. Reaction R01061 (gapA, Q91_2053), as in step 2 of reaction sequence 17.
7) 3-Phospho-D-glyceroyl phosphate <=> 3-Phospho-D-glycerate. Reaction R01512 (Q91_2052), as in step 3 of reaction sequence 17.
8) 3-Phospho-D-glycerate <=> 2-Phospho-D-glycerate. Reaction R01518 (pgm), as in step 4 of reaction sequence 17.
9) 2-Phospho-D-glycerate <=> Phosphoenolpyruvate. Reaction R00658 (Q91_1030), as in step 5 of reaction sequence 17.
10) Phosphoenolpyruvate <=> Pyruvate. Reaction R00200 (Q91_0742), as in step 6 of reaction sequence 17.

Reaction sequence 50:
1) Chorismate <=> 4-Hydroxybenzoate. 4-Hydroxybenzoate + Pyruvate <=> Chorismate (R01302, EC 4.1.3.40). Catalysed by chorismate lyase: Q91_1828.
2) 4-Hydroxybenzoate + all-trans-Polyprenyl diphosphate <=> 4-Hydroxy-3-polyprenylbenzoate. all-trans-Polyprenyl diphosphate + 4-Hydroxybenzoate <=> 4-Hydroxy-3-polyprenylbenzoate + Diphosphate (R05000, EC 2.5.1.39). Catalysed by 4-hydroxybenzoate polyprenyltransferase: ubiA (Q91_1827).
3) 4-Hydroxy-3-polyprenylbenzoate <=> 2-Polyprenylphenol. 2-Polyprenylphenol + CO2 <=> 4-Hydroxy-3-polyprenylbenzoate (R04985, EC 4.1.1.98). Catalysed by 4-hydroxy-3-polyprenylbenzoate decarboxylase: Q91_2087.
4) 2-Polyprenylphenol <=> 2-Polyprenyl-6-hydroxyphenol. 2-Polyprenylphenol + NADPH + H+ + Oxygen <=> 2-Polyprenyl-6-hydroxyphenol + NADP+ + H2O (R08768, EC 1.14.13.240). Catalysed by 2-polyprenylphenol 6-hydroxylase: Q91_1958.
5) 2-Polyprenyl-6-hydroxyphenol <=> 2-Polyprenyl-6-methoxyphenol. 2-Polyprenyl-6-hydroxyphenol + S-Adenosyl-L-methionine <=> 2-Polyprenyl-6-methoxyphenol + S-Adenosyl-L-homocysteine (R08769, EC 2.1.1.222). Catalysed by 2-polyprenyl-6-hydroxyphenyl methylase / 3-demethylubiquinone-9 3-methyltransferase: Q91_1256.
6) 2-Polyprenyl-6-methoxyphenol <=> 2-Methoxy-6-all-trans-polyprenyl-1,4-benzoquinol. 2-Polyprenyl-6-methoxyphenol + Oxygen <=> 2-Methoxy-6-all-trans-polyprenyl-1,4-benzoquinol + H2O (R12658, EC 1.14.13.-). Catalysed by 2-octaprenyl-6-methoxyphenol hydroxylase: Q91_1959.
7) 2-Methoxy-6-all-trans-polyprenyl-1,4-benzoquinol <=> 5-Methoxy-2-methyl-3-(all-trans-polyprenyl)benzene-1,4-diol. S-Adenosyl-L-methionine + 2-Methoxy-6-all-trans-polyprenyl-1,4-benzoquinol <=> S-Adenosyl-L-homocysteine + 5-Methoxy-2-methyl-3-(all-trans-polyprenyl)benzene-1,4-diol (R09737, EC 2.1.1.201). Catalysed by demethylmenaquinone methyltransferase / 2-methoxy-6-polyprenyl-1,4-benzoquinol methylase: ubiE (Q91_2063).
8) 5-Methoxy-2-methyl-3-(all-trans-polyprenyl)benzene-1,4-diol <=> 3-Demethylubiquinol. 5-Methoxy-2-methyl-3-(all-trans-polyprenyl)benzene-1,4-diol + Reduced acceptor + Oxygen <=> 3-Demethylubiquinol + Acceptor + H2O (R12067, EC 1.14.99.60). Catalysed by 3-demethoxyubiquinol 3-hydroxylase: Q91_1993.
9) 3-Demethylubiquinol <=> Ubiquinol. S-Adenosyl-L-methionine + 3-Demethylubiquinol <=> S-Adenosyl-L-homocysteine + Ubiquinol (R12657, EC 2.1.1.64). Catalysed by 2-polyprenyl-6-hydroxyphenyl methylase / 3-demethylubiquinone-9 3-methyltransferase: Q91_1256.

Reaction sequence 51 (genes listed for only part of it):
1) CO2 + D-Ribulose 1,5-bisphosphate <=> 3-Phospho-D-glycerate. Reaction R00024. No gene is listed for this step.
2) 3-Phospho-D-glycerate <=> 3-Phospho-D-glyceroyl phosphate. Reaction R01512 (Q91_2052), as in step 3 of reaction sequence 17.
3) 3-Phospho-D-glyceroyl phosphate <=> D-Glyceraldehyde 3-phosphate. Reaction R01061 (gapA, Q91_2053), as in step 2 of reaction sequence 17.
4) D-Glyceraldehyde 3-phosphate <=> Glycerone phosphate. Reaction R01015 (Q91_1447), as in step 1 of reaction sequence 17.
5) D-Glyceraldehyde 3-phosphate + Glycerone phosphate <=> D-Fructose 1,6-bisphosphate. Reaction R01068 (fbaA), as in step 4 of reaction sequence 49.
6) D-Fructose 1,6-bisphosphate <=> D-Fructose 6-phosphate. Reaction R00762. No gene is listed for this step.
7) D-Fructose 6-phosphate + D-Glyceraldehyde 3-phosphate <=> D-Erythrose 4-phosphate + D-Xylulose 5-phosphate (R01067, EC 2.2.1.1). Catalysed by transketolase: tktA (Q91_2054).
8) D-Erythrose 4-phosphate + Glycerone phosphate <=> Sedoheptulose 1,7-bisphosphate. Sedoheptulose 1,7-bisphosphate <=> Glycerone phosphate + D-Erythrose 4-phosphate (R01829, EC 4.1.2.13). Catalysed by fructose-bisphosphate aldolase, class II: fbaA.
9) From the product of step 7: D-Erythrose 4-phosphate + D-Fructose 6-phosphate <=> Sedoheptulose 7-phosphate + D-Glyceraldehyde 3-phosphate. Reaction R08575. No gene is listed for this step.
10) From the product of step 8: Sedoheptulose 1,7-bisphosphate <=> Sedoheptulose 7-phosphate. Reaction R01845. No gene is listed for this step.
11) Sedoheptulose 7-phosphate + D-Glyceraldehyde 3-phosphate <=> D-Ribose 5-phosphate + D-Xylulose 5-phosphate (R01641, EC 2.2.1.1). Catalysed by transketolase: tktA.
12) D-Ribose 5-phosphate <=> D-Ribulose 5-phosphate (R01056, EC 5.3.1.6). Catalysed by ribose 5-phosphate isomerase A: Q91_1965.
13) From the product of step 11: D-Xylulose 5-phosphate <=> D-Ribulose 5-phosphate. D-Ribulose 5-phosphate <=> D-Xylulose 5-phosphate (R01529, EC 5.1.3.1). Catalysed by ribulose-phosphate 3-epimerase: rpe (Q91_2003).
14) D-Ribulose 5-phosphate <=> D-Ribulose 1,5-bisphosphate. Reaction R01523. No gene is listed for this step.

Reaction sequence 52 (genes listed for only part of it):
1) GTP <=> 2,5-Diamino-6-(5-phospho-D-ribosylamino)pyrimidin-4(3H)-one. GTP + 4 H2O <=> Formate + 2,5-Diamino-6-(5-phospho-D-ribosylamino)pyrimidin-4(3H)-one + 2 Orthophosphate (R00425, EC 3.5.4.25). Catalysed by 3,4-dihydroxy 2-butanone 4-phosphate synthase / GTP cyclohydrolase II: ribBA (Q91_1585).
2) 2,5-Diamino-6-(5-phospho-D-ribosylamino)pyrimidin-4(3H)-one <=> 5-Amino-6-(5'-phosphoribosylamino)uracil. 2,5-Diamino-6-(5-phospho-D-ribosylamino)pyrimidin-4(3H)-one + H2O <=> 5-Amino-6-(5'-phosphoribosylamino)uracil + Ammonia (R03459, EC 3.5.4.26). Catalysed by diaminohydroxyphosphoribosylaminopyrimidine deaminase / 5-amino-6-(5-phosphoribosylamino)uracil reductase: ribD (Q91_1587).
3) 5-Amino-6-(5'-phosphoribosylamino)uracil <=> 5-Amino-6-(5'-phospho-D-ribitylamino)uracil. 5-Amino-6-(5'-phospho-D-ribitylamino)uracil + NADP+ <=> 5-Amino-6-(5'-phosphoribosylamino)uracil + NADPH + H+ (R03458, EC 1.1.1.193). Catalysed by diaminohydroxyphosphoribosylaminopyrimidine deaminase / 5-amino-6-(5-phosphoribosylamino)uracil reductase: ribD.
4) 5-Amino-6-(5'-phospho-D-ribitylamino)uracil <=> 5-Amino-6-(1-D-ribitylamino)uracil. Reaction R07280. No gene is listed for this step.
5) New starting compound: D-Ribulose 5-phosphate <=> L-3,4-Dihydroxybutan-2-one 4-phosphate. D-Ribulose 5-phosphate <=> L-3,4-Dihydroxybutan-2-one 4-phosphate + Formate (R07281, EC 4.1.99.12). Catalysed by 3,4-dihydroxy 2-butanone 4-phosphate synthase / GTP cyclohydrolase II: ribBA.
6) 5-Amino-6-(1-D-ribitylamino)uracil + L-3,4-Dihydroxybutan-2-one 4-phosphate <=> 6,7-Dimethyl-8-(D-ribityl)lumazine. 5-Amino-6-(1-D-ribitylamino)uracil + L-3,4-Dihydroxybutan-2-one 4-phosphate <=> 6,7-Dimethyl-8-(D-ribityl)lumazine + 2 H2O + Orthophosphate (R04457, EC 2.5.1.78). Catalysed by 6,7-dimethyl-8-ribityllumazine synthase: Q91_1584.
7) 6,7-Dimethyl-8-(D-ribityl)lumazine <=> Riboflavin. 2 6,7-Dimethyl-8-(D-ribityl)lumazine <=> Riboflavin + 5-Amino-6-(1-D-ribitylamino)uracil (R00066, EC 2.5.1.9). Catalysed by riboflavin synthase: Q91_1586.
8) Riboflavin <=> FMN. ATP + Riboflavin <=> ADP + FMN (R00549, EC 2.7.1.26). Catalysed by riboflavin kinase / FMN adenylyltransferase: Q91_0568.
9) FMN <=> FAD. ATP + FMN <=> Diphosphate + FAD (R00161, EC 2.7.7.2). Catalysed by riboflavin kinase / FMN adenylyltransferase: Q91_0568.

Reaction sequence 53 (genes listed for only part of it):
1) L-Aspartate <=> 4-Phospho-L-aspartate. Reaction R00480 (Q91_0862, Q91_0889), as in step 1 of reaction sequence 6.
2) 4-Phospho-L-aspartate <=> L-Aspartate 4-semialdehyde. Reaction R02291 (Q91_1395), as in step 2 of reaction sequence 6.
3) L-Aspartate 4-semialdehyde <=> L-Homoserine. Reaction R01773 (Q91_1043), as in step 3 of reaction sequence 18. Alternatively: Reaction R01775 (Q91_1043), as in step 3 of reaction sequence 18.
4) L-Homoserine <=> O-Succinyl-L-homoserine. Succinyl-CoA + L-Homoserine <=> CoA + O-Succinyl-L-homoserine (R01777, EC 2.3.1.46). Catalysed by homoserine O-acetyltransferase/O-succinyltransferase: metX (Q91_0043).
5) O-Succinyl-L-homoserine <=> L-Cystathionine. Reaction R03260. No gene is listed for this step.
6) From the product of step 3: L-Homoserine <=> O-Phospho-L-homoserine. Reaction R01771 (Q91_0196), as in step 4 of reaction sequence 18.
7) O-Phospho-L-homoserine <=> L-Cystathionine. Reaction R13363. No gene is listed for this step.
8) L-Cystathionine <=> L-Homocysteine. Reaction R01286. No gene is listed for this step.
9) L-Homocysteine <=> L-Methionine. 5-Methyltetrahydrofolate + L-Homocysteine <=> Tetrahydrofolate + L-Methionine (R00946, EC 2.1.1.13). Catalysed by 5-methyltetrahydrofolate--homocysteine methyltransferase: metH (Q91_1894). Alternatively: 5-Methyltetrahydropteroyltri-L-glutamate + L-Homocysteine <=> Tetrahydropteroyltri-L-glutamate + L-Methionine (R04405, EC 2.1.1.14). Catalysed by 5-methyltetrahydropteroyltriglutamate--homocysteine methyltransferase: metE (Q91_0921).

Reaction sequence 54 (genes listed for only part of it):
1) D-Glyceraldehyde 3-phosphate + Pyruvate <=> 1-Deoxy-D-xylulose 5-phosphate. Pyruvate + D-Glyceraldehyde 3-phosphate <=> 1-Deoxy-D-xylulose 5-phosphate + CO2 (R05636, EC 2.2.1.7). Catalysed by 1-deoxy-D-xylulose-5-phosphate synthase: Q91_1437.
2) 1-Deoxy-D-xylulose 5-phosphate <=> 2-C-Methyl-D-erythritol 4-phosphate. 2-C-Methyl-D-erythritol 4-phosphate + NADP+ <=> 1-Deoxy-D-xylulose 5-phosphate + NADPH + H+ (R05688, EC 1.1.1.267). Catalysed by 1-deoxy-D-xylulose-5-phosphate reductoisomerase: dxr (Q91_1016).
3) 2-C-Methyl-D-erythritol 4-phosphate <=> 4-(Cytidine 5'-diphospho)-2-C-methyl-D-erythritol. 2-C-Methyl-D-erythritol 4-phosphate + CTP <=> 4-(Cytidine 5'-diphospho)-2-C-methyl-D-erythritol + Diphosphate (R05633, EC 2.7.7.60). Catalysed by 2-C-methyl-D-erythritol 4-phosphate cytidylyltransferase: ispD (Q91_1032).
4) 4-(Cytidine 5'-diphospho)-2-C-methyl-D-erythritol <=> 2-Phospho-4-(cytidine 5'-diphospho)-2-C-methyl-D-erythritol. 4-(Cytidine 5'-diphospho)-2-C-methyl-D-erythritol + ATP <=> 2-Phospho-4-(cytidine 5'-diphospho)-2-C-methyl-D-erythritol + ADP (R05634, EC 2.7.1.148). Catalysed by 4-diphosphocytidyl-2-C-methyl-D-erythritol kinase: Q91_1733.
5) 2-Phospho-4-(cytidine 5'-diphospho)-2-C-methyl-D-erythritol <=> 2-C-Methyl-D-erythritol 2,4-cyclodiphosphate. 2-Phospho-4-(cytidine 5'-diphospho)-2-C-methyl-D-erythritol <=> 2-C-Methyl-D-erythritol 2,4-cyclodiphosphate + CMP (R05637, EC 4.6.1.12). Catalysed by 2-C-methyl-D-erythritol 2,4-cyclodiphosphate synthase: ispF (Q91_1033).
6) 2-C-Methyl-D-erythritol 2,4-cyclodiphosphate <=> 1-Hydroxy-2-methyl-2-butenyl 4-diphosphate. 2-C-Methyl-D-erythritol 2,4-cyclodiphosphate + 2 Reduced ferredoxin <=> 1-Hydroxy-2-methyl-2-butenyl 4-diphosphate + H2O + 2 Oxidized ferredoxin (R08689, EC 1.17.7.1). Catalysed by (E)-4-hydroxy-3-methylbut-2-enyl-diphosphate synthase: ispG (Q91_1350). Alternatively: 1-Hydroxy-2-methyl-2-butenyl 4-diphosphate + H2O + Oxidized flavodoxin <=> 2-C-Methyl-D-erythritol 2,4-cyclodiphosphate + Reduced flavodoxin (R10859, EC 1.17.7.3). Catalysed by (E)-4-hydroxy-3-methylbut-2-enyl-diphosphate synthase: ispG.
7) 1-Hydroxy-2-methyl-2-butenyl 4-diphosphate <=> Isopentenyl diphosphate. 1-Hydroxy-2-methyl-2-butenyl 4-diphosphate + 2 Reduced ferredoxin + 2 H+ <=> Isopentenyl diphosphate + 2 Oxidized ferredoxin + H2O (R05884, EC 1.17.7.4). Catalysed by 4-hydroxy-3-methylbut-2-en-1-yl diphosphate reductase: Q91_0418.
8) Isopentenyl diphosphate <=> Dimethylallyl diphosphate. Reaction R01123. No gene is listed for this step.

Reaction sequence 55:
1) Benzoate <=> (1R,6S)-1,6-Dihydroxycyclohexa-2,4-diene-1-carboxylate. Benzoate + NADH + H+ + Oxygen <=> (1R,6S)-1,6-Dihydroxycyclohexa-2,4-diene-1-carboxylate + NAD+ (R05621, EC 1.14.12.10). Catalysed by benzoate/toluate 1,2-dioxygenase subunit alpha: benA (Q91_0500), Q91_0968; benzoate/toluate 1,2-dioxygenase subunit beta: cbeB (Q91_0501), Q91_0969, Q91_2192.
2) (1R,6S)-1,6-Dihydroxycyclohexa-2,4-diene-1-carboxylate <=> Catechol. (1R,6S)-1,6-Dihydroxycyclohexa-2,4-diene-1-carboxylate + NAD+ <=> Catechol + NADH + CO2 + H+ (R00813, EC 1.3.1.25). Catalysed by dihydroxycyclohexadiene carboxylate dehydrogenase: Q91_2245.
3) New starting compound: Toluate <=> cis-1,2-Dihydroxy-4-methylcyclohexa-3,5-diene-1-carboxylate. Toluate + Oxygen + NADH + H+ <=> cis-1,2-Dihydroxy-4-methylcyclohexa-3,5-diene-1-carboxylate + NAD+ (R05290, EC 1.14.12.-). Catalysed by benzoate/toluate 1,2-dioxygenase subunit alpha: benA, Q91_0968; benzoate/toluate 1,2-dioxygenase subunit beta: cbeB, Q91_0969, Q91_2192.
4) cis-1,2-Dihydroxy-4-methylcyclohexa-3,5-diene-1-carboxylate <=> 4-Methylcatechol. cis-1,2-Dihydroxy-4-methylcyclohexa-3,5-diene-1-carboxylate + NAD+ <=> 4-Methylcatechol + CO2 + NADH + H+ (R05292, EC 1.3.1.67). Catalysed by dihydroxycyclohexadiene carboxylate dehydrogenase: Q91_2245.
5) New starting compound: o-Toluate <=> 1,2-Dihydroxy-6-methylcyclohexa-3,5-dienecarboxylate. o-Toluate + Oxygen + NADH + H+ <=> 1,2-Dihydroxy-6-methylcyclohexa-3,5-dienecarboxylate + NAD+ (R05428, EC 1.14.12.-). Catalysed by benzoate/toluate 1,2-dioxygenase subunit alpha: benA, Q91_0968; benzoate/toluate 1,2-dioxygenase subunit beta: cbeB, Q91_0969, Q91_2192.
6) 1,2-Dihydroxy-6-methylcyclohexa-3,5-dienecarboxylate <=> 2,3-Dihydroxytoluene. 1,2-Dihydroxy-6-methylcyclohexa-3,5-dienecarboxylate + NAD+ <=> 2,3-Dihydroxytoluene + NADH + CO2 + H+ (R05314, EC 1.3.1.68). Catalysed by dihydroxycyclohexadiene carboxylate dehydrogenase: Q91_2245.
7) New starting compound: m-Methylbenzoate <=> 1,6-Dihydroxy-5-methylcyclohexa-2,4-dienecarboxylate. m-Methylbenzoate + NADH + Oxygen + H+ <=> 1,6-Dihydroxy-5-methylcyclohexa-2,4-dienecarboxylate + NAD+ (R05665, EC 1.14.12.-). Catalysed by benzoate/toluate 1,2-dioxygenase subunit alpha: benA, Q91_0968; benzoate/toluate 1,2-dioxygenase subunit beta: cbeB, Q91_0969, Q91_2192.

This pathway is Metabolic pathways - Cycloclasticus sp. P1.
KEGG pathway cyq01100
